Path2Models BMID000000140389: Reactions with no subsystem (part 3 of 5)
Organism: Brucella suis VBI22
707 reactions and 479 genes.

274. MNXR64201_i, EC 4.2.1.17
   H2O + 2-methylbut-2-enoyl-CoA ⇌ 2-methyl-3-hydroxybutyryl-CoA  (intracellular)
   Genes: MetaCyc_GJTI_2447_MONOMER or MetaCyc_GJTI_3317_MONOMER or MetaCyc_GJTI_16_MONOMER or MetaCyc_GJTI_417_MONOMER or MetaCyc_GJTI_763_MONOMER or MetaCyc_GJTI_2089_MONOMER or MetaCyc_GJTI_2227_MONOMER

275. MNXR61443_i, EC 1.1.1.178
   H(+) + NADH(2-) + 2-methylacetoacetyl-CoA(4-) ⇌ 2-methyl-3-hydroxybutyryl-CoA + NAD(+)  (intracellular)
   Genes: MetaCyc_GJTI_2675_MONOMER

276. MNXR22918_i, EC 1.8.1.4
   H(+) + NADH(2-) + an [apo BCAA dehydrogenase E2 protein] N6-lipoyl-L-lysine ⇌ an [apo BCAA dehydrogenase E2 protein] N6-dihydrolipoyl-L-lysine + NAD(+)  (intracellular)
   Genes: MetaCyc_GJTI_2748_MONOMER or MetaCyc_GJTI_2749_MONOMER or MetaCyc_GJTI_2751_MONOMER or MetaCyc_GJTI_1142_MONOMER or MetaCyc_GJTI_1958_MONOMER

277. MNXR19382_i, EC 2.3.1.168
   isobutyryl-CoA + an [apo BCAA dehydrogenase E2 protein] N6-dihydrolipoyl-L-lysine ⇌ an [apo BCAA dehydrogenase E2 protein] N6-S-[2-methylpropanoyl]dihydrolipoyl-L-lysine + CoA  (intracellular)
   Genes: MetaCyc_GJTI_2748_MONOMER or MetaCyc_GJTI_2749_MONOMER

278. MNXR61463_i, EC 1.2.4.4
   H(+) + 3-methyl-2-oxobutanoate + an [apo BCAA dehydrogenase E2 protein] N6-lipoyl-L-lysine ⇌ an [apo BCAA dehydrogenase E2 protein] N6-S-[2-methylpropanoyl]dihydrolipoyl-L-lysine + CO(2)  (intracellular)
   Genes: MetaCyc_GJTI_2748_MONOMER or MetaCyc_GJTI_2749_MONOMER

279. MNXR20389_i, EC 1.4.4.2
   glycine + a [glycine-cleavage complex H protein] N6-lipoyl-L-lysine ⇌ a [glycine-cleavage complex H protein] N6-aminomethyldihydrolipoyl-L-lysine + CO(2)  (intracellular)
   Genes: MetaCyc_GJTI_2953_MONOMER

280. MNXR20390_i, EC 2.1.2.10
   a [glycine-cleavage complex H protein] N6-aminomethyldihydrolipoyl-L-lysine + (6S)-5,6,7,8-tetrahydrofolate ⇌ a [glycine-cleavage complex H protein] N6-dihydrolipoyl-L-lysine + NH4(+) + (6R)-5,10-methylenetetrahydrofolate  (intracellular)
   Genes: MetaCyc_GJTI_2953_MONOMER or MetaCyc_GJTI_670_MONOMER

281. MNXR23378_i, EC 1.8.1.4
   H(+) + NADH(2-) + a [glycine-cleavage complex H protein] N6-lipoyl-L-lysine ⇌ a [glycine-cleavage complex H protein] N6-dihydrolipoyl-L-lysine + NAD(+)  (intracellular)
   Genes: MetaCyc_GJTI_2751_MONOMER or MetaCyc_GJTI_2953_MONOMER or MetaCyc_GJTI_1142_MONOMER or MetaCyc_GJTI_1958_MONOMER

282. MNXR61473_i, EC 1.8.1.4
   H(+) + NADH(2-) + a [lipoyl-carrier protein] N6-lipoyl-L-lysine ⇌ a [lipoyl-carrier protein] N6-dihydrolipoyl-L-lysine + NAD(+)  (intracellular)
   Genes: MetaCyc_GJTI_2751_MONOMER or MetaCyc_GJTI_1142_MONOMER or MetaCyc_GJTI_1958_MONOMER

283. MNXR62629_i, EC 1.1.1.35
   H(+) + NADH(2-) + 3-oxohexanoyl-CoA ⇌ (S)-3-hydroxyhexanoyl-CoA + NAD(+)  (intracellular)
   Genes: MetaCyc_GJTI_2448_MONOMER or MetaCyc_GJTI_2675_MONOMER or MetaCyc_GJTI_3316_MONOMER or MetaCyc_GJTI_2010_MONOMER

284. Dihydrolipoamide:NAD+ oxidoreductase (MNXR55548_i), EC 1.8.1.4
   H(+) + NADH(2-) + lipoamide ⇌ (R)-dihydrolipoamide + NAD(+)  (intracellular)
   Genes: MetaCyc_GJTI_2751_MONOMER or MetaCyc_GJTI_1142_MONOMER or MetaCyc_GJTI_1958_MONOMER

285. MNXR62610_i, EC 1.1.1.35
   H(+) + NADH(2-) + 3-oxodecanoyl-CoA ⇌ (S)-3-hydroxydecanoyl-CoA + NAD(+)  (intracellular)
   Genes: MetaCyc_GJTI_2448_MONOMER or MetaCyc_GJTI_2675_MONOMER or MetaCyc_GJTI_3316_MONOMER or MetaCyc_GJTI_2010_MONOMER

286. MNXR22345_i, EC 1.1.1.35
   H(+) + NADH(2-) + 3-[(3aS,4S,5R,7aS)-5-hydroxy-7a-methyl-1-oxo-octahydro-1H-inden-4-yl]-3-oxopropanoyl-CoA ⇌ NAD(+) + 3-[(3aS,4S,5R,7aS)-5-hydroxy-7a-methyl-1-oxo-octahydro-1H-inden-4-yl]-3-hydroxypropanoyl-CoA  (intracellular)
   Genes: MetaCyc_GJTI_2448_MONOMER or MetaCyc_GJTI_2675_MONOMER or MetaCyc_GJTI_3316_MONOMER or MetaCyc_GJTI_2010_MONOMER

287. MNXR22344_i, EC 4.2.1.-
   H2O + (2E)-3-[(3aS,4S,5R,7aS)-5-hydroxy-7a-methyl-1-oxo-octahydro-1H-inden-4-yl]prop-2-enoyl-CoA ⇌ 3-[(3aS,4S,5R,7aS)-5-hydroxy-7a-methyl-1-oxo-octahydro-1H-inden-4-yl]-3-hydroxypropanoyl-CoA  (intracellular)

288. MNXR61444_i, EC 1.1.1.211, 1.1.1.35
   H(+) + NADH(2-) + 3-oxo-fatty acyl-CoA(4-) ⇌ a (3S)-3-hydroxyacyl-CoA + NAD(+)  (intracellular)
   Genes: MetaCyc_GJTI_2448_MONOMER or MetaCyc_GJTI_2675_MONOMER or MetaCyc_GJTI_3316_MONOMER or MetaCyc_GJTI_2010_MONOMER

289. MNXR20609_i, EC 5.1.2.3
   a (3R)-3-hydroxyacyl-CoA ⇌ a (3S)-3-hydroxyacyl-CoA  (intracellular)
   Genes: MetaCyc_GJTI_3019_MONOMER

290. MNXR20333_i, EC 4.2.1.17, 4.2.1.74
   H2O + a trans-2-enoyl-CoA ⇌ a (3S)-3-hydroxyacyl-CoA  (intracellular)
   Genes: MetaCyc_GJTI_2447_MONOMER or MetaCyc_GJTI_3317_MONOMER or MetaCyc_GJTI_16_MONOMER or MetaCyc_GJTI_417_MONOMER or MetaCyc_GJTI_763_MONOMER or MetaCyc_GJTI_2089_MONOMER or MetaCyc_GJTI_2227_MONOMER

291. MNXR22320_i, EC 1.1.1.35
   H(+) + NADH(2-) + 3,24-dioxocholest-4-en-26-oyl-CoA ⇌ NAD(+) + 24-hydroxy-3-oxocholest-4-en-26-oyl-CoA  (intracellular)
   Genes: MetaCyc_GJTI_2448_MONOMER or MetaCyc_GJTI_2675_MONOMER or MetaCyc_GJTI_3316_MONOMER or MetaCyc_GJTI_2010_MONOMER

292. MNXR37719_i, EC 1.5.1.-
   5,6,7,8-tetrahydrobiopterin + NAD(+) ⇌ H(+) + NADH(2-) + 7,8-dihydrobiopterin  (intracellular)

293. MNXR37718_i, EC 4.2.1.96
   4a-hydroxytetrahydrobiopterin ⇌ H2O + 7,8-dihydrobiopterin  (intracellular)
   Genes: MetaCyc_GJTI_83_MONOMER

294. 4-(phosphonooxy)threonine:NAD oxidoreductase (MNXR16307_i), EC 1.1.1.262
   NADH(2-) + 3-ammonio-2-oxopropyl phosphate(1-) + CO(2) ⇌ 4-(phosphonooxy)-L-threonine + NAD(+)  (intracellular)
   Genes: MetaCyc_GJTI_686_MONOMER

295. RXN-13872
   NAD(+) ⇌ cyclic ADP-ribose: C15H20N5O13P2 + nicotinamide  (intracellular)

296. RXN-13873
   cyclic ADP-ribose: C15H20N5O13P2 + H2O ⇌ ADP-D-ribose + H(+)  (intracellular)

297. MNXR21503_i
   H(+) + NADH(2-) + 3-dehydrocholate ⇌ isocholate + NAD(+)  (intracellular)

298. Secondary_alcohol:NAD+ oxidoreductase (MNXR8926_i), EC 1.1.1.1, 1.1.1.-
   H(+) + NADH(2-) + ketone ⇌ a secondary alcohol + NAD(+)  (intracellular)
   Genes: MetaCyc_GJTI_2617_MONOMER or MetaCyc_GJTI_2627_MONOMER or MetaCyc_GJTI_205_MONOMER or MetaCyc_GJTI_860_MONOMER or MetaCyc_GJTI_1075_MONOMER or MetaCyc_GJTI_1771_MONOMER

299. acyl-[acyl-carrier-protein]:NAD+ oxidoreductase (MNXR56671_i), EC 1.3.1.9
   H(+) + NADH(2-) + a trans-2-enoyl-[acyl-carrier protein] ⇌ NAD(+) + acyl-[acyl-carrier protein]  (intracellular)
   Genes: MetaCyc_GJTI_426_MONOMER or MetaCyc_GJTI_2214_MONOMER

300. RXN-13835
   acyl-[acyl-carrier protein] + a reduced flavodoxin + dioxygen ⇌ a 7-hydroxy-long-chain acyl-[acp]: + an oxidized flavodoxin + H2O  (intracellular)

301. MNXR24365_i
   H2O + dATP + an oxidized flavodoxin ⇌ ATP + a reduced flavodoxin  (intracellular)

302. MNXR24366_i
   H2O + dGTP(3-) + an oxidized flavodoxin ⇌ a reduced flavodoxin + GTP  (intracellular)

303. RXN-13837
   7-oxoheptanoyl-[acyl-carrier-protein]: + an oxidized flavodoxin + H2O ⇌ a pimelyl-[acp] + a reduced flavodoxin + H(+)  (intracellular)

304. RXN-13834
   acyl-[acyl-carrier protein] + 2 a reduced flavodoxin + 3 dioxygen ⇌ a pimelyl-[acp] + an n-alkanal + 2 an oxidized flavodoxin + 3 H2O + H(+)  (intracellular)

305. MNXR37414_i, EC 2.3.1.47
   H(+) + a pimelyl-[acp] + L-alanine zwitterion ⇌ 8-amino-7-oxononanoic acid zwitterion + CO(2) + holo-[acyl-carrier protein]  (intracellular)
   Genes: MetaCyc_GJTI_2716_MONOMER

306. MNXR38007_i, EC 2.3.1.51
   1-palmitoyl-sn-glycerol 3-phosphate + a palmitoyl-[acp] ⇌ dipalmitoyl phosphatidate + holo-[acyl-carrier protein]  (intracellular)

307. MNXR47463_i, EC 2.3.1.41
   CO(2) + an acetoacetyl-[acp] + holo-[acyl-carrier protein] ⇌ acetyl-[acyl-carrier protein] + a malonyl-[acp]  (intracellular)
   Genes: MetaCyc_GJTI_2713_MONOMER or MetaCyc_GJTI_467_MONOMER or MetaCyc_GJTI_782_MONOMER or MetaCyc_GJTI_861_MONOMER or MetaCyc_GJTI_862_MONOMER or MetaCyc_GJTI_2215_MONOMER

308. MNXR24531_i, EC 2.3.1.41
   CoA + CO(2) + a 3-oxo-behenoyl-[acp] ⇌ icosanoyl-CoA(4-) + a malonyl-[acp]  (intracellular)
   Genes: MetaCyc_GJTI_782_MONOMER or MetaCyc_GJTI_2215_MONOMER

309. MNXR37931_i
   a cis-Δ3-decenoyl-[acp] + a malonyl-[acp] ⇌ a 3-oxo-cis-Δ5-dodecenoyl-[acp] + CO(2) + holo-[acyl-carrier protein]  (intracellular)
   Genes: MetaCyc_GJTI_782_MONOMER or MetaCyc_GJTI_2215_MONOMER

310. MNXR62017_i, EC 2.3.1.39
   H(+) + holo-[acyl-carrier protein] + malonyl-CoA ⇌ CoA + a malonyl-[acp]  (intracellular)
   Genes: MetaCyc_GJTI_463_MONOMER

311. MNXR19386_i, EC 2.3.1.180
   CoA + CO(2) + an acetoacetyl-[acp] ⇌ acetyl-CoA(4-) + a malonyl-[acp]  (intracellular)
   Genes: MetaCyc_GJTI_782_MONOMER or MetaCyc_GJTI_2215_MONOMER

312. MNXR62028_i, EC 2.3.1.9
   CoA + 2-methylacetoacetyl-CoA(4-) ⇌ acetyl-CoA(4-) + propanoyl-CoA  (intracellular)
   Genes: MetaCyc_GJTI_2674_MONOMER or MetaCyc_GJTI_3020_MONOMER or MetaCyc_GJTI_1805_MONOMER

313. MNXR63862_i, EC 4.1.1.41
   H(+) + (R)-methylmalonyl-CoA ⇌ CO(2) + propanoyl-CoA  (intracellular)
   Genes: MetaCyc_GJTI_1205_MONOMER

314. MNXR62031_i, EC 4.1.1.41
   H(+) + (S)-methylmalonyl-CoA ⇌ CO(2) + propanoyl-CoA  (intracellular)
   Genes: MetaCyc_GJTI_1205_MONOMER

315. MNXR63861_i, EC 2.8.3.-
   propionate + succinyl-CoA ⇌ succinate(2-) + propanoyl-CoA  (intracellular)
   Genes: MetaCyc_GJTI_1072_MONOMER

316. MNXR62077_i, EC 6.2.1.17
   diphosphate(3-) + AMP + propanoyl-CoA ⇌ CoA + ATP + propionate  (intracellular)
   Genes: MetaCyc_GJTI_1764_MONOMER

317. MNXR62675_i, EC 1.2.1.-
   H(+) + NADH(2-) + propanoyl-CoA ⇌ CoA + NAD(+) + propanal  (intracellular)

318. MNXR23954_i, EC 1.3.1.9
   H(+) + NADH(2-) + a trans hexadecenoyl-[acp] ⇌ a palmitoyl-[acp] + NAD(+)  (intracellular)

319. MNXR23883_i, EC 1.3.1.39
   H(+) + NADPH + a trans hexadecenoyl-[acp] ⇌ a palmitoyl-[acp] + NADP(+)  (intracellular)
   Genes: MetaCyc_GJTI_426_MONOMER or MetaCyc_GJTI_2214_MONOMER

320. MNXR64052_i, EC 1.1.1.100
   H(+) + a cis-delta7-3-oxo-C26:1-[acp] + NADPH ⇌ a cis-delta7-3-hydroxyC26:1-[acp] + NADP(+)  (intracellular)
   Genes: MetaCyc_GJTI_2258_MONOMER or MetaCyc_GJTI_2622_MONOMER or MetaCyc_GJTI_3003_MONOMER or MetaCyc_GJTI_3240_MONOMER

321. MNXR64073_i, EC 1.1.1.100
   H(+) + a cis,cis-delta9,27-3-oxo-C46:2-[acp] + NADPH ⇌ a cis,cis-delta9,27-3-hydroxyC46:2-[acp] + NADP(+)  (intracellular)
   Genes: MetaCyc_GJTI_2258_MONOMER or MetaCyc_GJTI_2622_MONOMER or MetaCyc_GJTI_3003_MONOMER or MetaCyc_GJTI_3240_MONOMER

322. MNXR64065_i, EC 1.1.1.100
   H(+) + a cis,cis-delta15,27-3-oxo-C46:2-[acp] + NADPH ⇌ a cis,cis-delta15,27-3-hydroxyC46:2-[acp] + NADP(+)  (intracellular)
   Genes: MetaCyc_GJTI_2258_MONOMER or MetaCyc_GJTI_2622_MONOMER or MetaCyc_GJTI_3003_MONOMER or MetaCyc_GJTI_3240_MONOMER

323. MNXR64059_i, EC 1.1.1.100
   H(+) + a cis,cis-delta19,37-3-oxo-C56:2-[acp] + NADPH ⇌ a cis,cis-delta19,37-3-hydroxy-C56:2-[acp] + NADP(+)  (intracellular)
   Genes: MetaCyc_GJTI_2258_MONOMER or MetaCyc_GJTI_2622_MONOMER or MetaCyc_GJTI_3003_MONOMER or MetaCyc_GJTI_3240_MONOMER

324. MNXR64051_i, EC 1.1.1.100
   H(+) + a cis-delta15-3-oxo-C34:1-[acp] + NADPH ⇌ a cis-delta15-3-hydroxyC34:1-[acp] + NADP(+)  (intracellular)
   Genes: MetaCyc_GJTI_2258_MONOMER or MetaCyc_GJTI_2622_MONOMER or MetaCyc_GJTI_3003_MONOMER or MetaCyc_GJTI_3240_MONOMER

325. MNXR64039_i, EC 1.1.1.100
   H(+) + a cis-delta13-3-oxo-C32:1-[acp] + NADPH ⇌ a cis-delta13-3-hydroxyC32:1-[acp] + NADP(+)  (intracellular)
   Genes: MetaCyc_GJTI_2258_MONOMER or MetaCyc_GJTI_2622_MONOMER or MetaCyc_GJTI_3003_MONOMER or MetaCyc_GJTI_3240_MONOMER

326. MNXR23888_i, EC 1.1.1.100
   H(+) + a 3-oxo-petroslinoyl-[acp] + NADPH ⇌ a (R)-3-hydroxypetroselinoyl-[acp] + NADP(+)  (intracellular)
   Genes: MetaCyc_GJTI_2258_MONOMER or MetaCyc_GJTI_2622_MONOMER or MetaCyc_GJTI_3003_MONOMER or MetaCyc_GJTI_3240_MONOMER

327. MNXR21506_i, EC 1.1.1.100
   H(+) + a 3-oxo-glutaryl-[acp] methyl ester + NADPH ⇌ a 3R-hydroxyglutaryl-[acp] methyl ester + NADP(+)  (intracellular)
   Genes: MetaCyc_GJTI_2622_MONOMER or MetaCyc_GJTI_3003_MONOMER or MetaCyc_GJTI_3240_MONOMER

328. MNXR21507_i, EC 4.2.1.59
   a 3R-hydroxyglutaryl-[acp] methyl ester ⇌ an enoylglutaryl-[acp] methyl ester + H2O  (intracellular)

329. MNXR62989_i, EC 1.1.1.100
   H(+) + NADPH + 3-oxo-docosapentaenoyl-CoA ⇌ NADP(+) + 3-hydroxy-docosapentaenoyl-CoA  (intracellular)
   Genes: MetaCyc_GJTI_2258_MONOMER or MetaCyc_GJTI_2622_MONOMER or MetaCyc_GJTI_3003_MONOMER or MetaCyc_GJTI_3240_MONOMER

330. MNXR19616_i, EC 1.1.1.100
   H(+) + NADPH + a 3-oxoacyl-[acp] ⇌ NADP(+) + a (3R)-3-hydroxyacyl-[acyl-carrier protein]  (intracellular)
   Genes: MetaCyc_GJTI_2258_MONOMER or MetaCyc_GJTI_2622_MONOMER or MetaCyc_GJTI_3003_MONOMER or MetaCyc_GJTI_3240_MONOMER

331. MNXR19611_i, EC 4.2.1.59
   H2O + a trans-2-enoyl-[acyl-carrier protein] ⇌ a (3R)-3-hydroxyacyl-[acyl-carrier protein]  (intracellular)

332. MNXR23866_i, EC 1.3.1.39
   H(+) + NADPH + a trans hex-2-enoyl-[acp] ⇌ NADP(+) + a hexanoyl-[acp]  (intracellular)
   Genes: MetaCyc_GJTI_426_MONOMER or MetaCyc_GJTI_2214_MONOMER

333. MNXR23949_i, EC 1.3.1.9
   H(+) + NADH(2-) + a trans hex-2-enoyl-[acp] ⇌ a hexanoyl-[acp] + NAD(+)  (intracellular)

334. MNXR23952_i, EC 1.3.1.9
   H(+) + NADH(2-) + a trans dodec-2-enoyl-[acp] ⇌ a dodecanoyl-[acp] + NAD(+)  (intracellular)

335. MNXR23876_i, EC 1.3.1.39
   H(+) + NADPH + a trans dodec-2-enoyl-[acp] ⇌ NADP(+) + a dodecanoyl-[acp]  (intracellular)
   Genes: MetaCyc_GJTI_426_MONOMER or MetaCyc_GJTI_2214_MONOMER

336. Acyl-[acyl-carrier protein]:NADP+ oxidoreductase (MNXR56664_i), EC 1.3.1.10, 1.3.1.39
   H(+) + a trans-2-enoyl-[acyl-carrier protein] + NADPH ⇌ NADP(+) + acyl-[acyl-carrier protein]  (intracellular)
   Genes: MetaCyc_GJTI_426_MONOMER or MetaCyc_GJTI_2214_MONOMER

337. RXN3O-5293
   a stearoyl-[acp] + NADP(+) ⇌ a trans-octadec-2-enoyl-[acp] + NADPH + H(+)  (intracellular)

338. MNXR23934_i, EC 1.3.1.9
   H(+) + NADH(2-) + a trans-octadec-2-enoyl-[acp] ⇌ a stearoyl-[acp] + NAD(+)  (intracellular)

339. R04049 (MNXR1516_i), EC 1.1.1.125
   H(+) + NADH(2-) + 3-dehydro-2-deoxy-D-gluconate ⇌ 2-deoxy-D-gluconate + NAD(+)  (intracellular)
   Genes: MetaCyc_GJTI_3208_MONOMER

340. MNXR64144_i, EC 1.2.1.-
   H2O + fatty aldehyde + NAD(+) ⇌ 2 H(+) + NADH(2-) + a 2,3,4-saturated fatty acid  (intracellular)

341. MNXR61858_i, EC 6.2.1.3
   diphosphate(3-) + AMP + a 2,3,4-saturated fatty acyl CoA ⇌ CoA + ATP + a 2,3,4-saturated fatty acid  (intracellular)
   Genes: MetaCyc_GJTI_295_MONOMER

342. MNXR64197_i, EC 3.1.2.2
   H2O + a 2,3,4-saturated fatty acyl CoA ⇌ H(+) + CoA + a 2,3,4-saturated fatty acid  (intracellular)

343. MNXR22349_i
   NADH(2-) + H2O ⇌ (6R)-6beta-hydroxy-1,4,5,6-tetrahydronicotinamide adenine dinucleotide  (intracellular)

344. MNXR22348_i
   NADH(2-) + H2O ⇌ (6S)-6beta-hydroxy-1,4,5,6-tetrahydronicotinamide adenine dinucleotide  (intracellular)

345. MNXR61952_i, EC 1.1.1.48
   H(+) + NADH(2-) + D-glucono-1,4-lactone ⇌ beta-D-galactose + NAD(+)  (intracellular)
   Genes: MetaCyc_GJTI_3168_MONOMER

346. MNXR8754_i, EC 5.1.3.3, 5.1.3.-
   beta-D-galactose ⇌ alpha-D-galactose  (intracellular)
   Genes: MetaCyc_GJTI_865_MONOMER

347. MNXR20373_i, EC 2.7.1.6
   H(+) + alpha-D-galactose 1-phosphate(2-) + ADP ⇌ ATP + alpha-D-galactose  (intracellular)

348. MNXR64148_i, EC 1.2.1.-
   H2O + fatty aldehyde + NAD(+) ⇌ 2 H(+) + NADH(2-) + a straight chain 2,3,4-saturated fatty acid  (intracellular)

349. MNXR64149_i, EC 6.2.1.-
   diphosphate(3-) + AMP + a straight chain 2,3,4-saturated fatty acyl CoA ⇌ CoA + ATP + a straight chain 2,3,4-saturated fatty acid  (intracellular)
   Genes: MetaCyc_GJTI_295_MONOMER

350. RXN66-479
   phytenal: C20H38O + NAD(+) + H2O ⇌ phytenate: C20H37O2 + NADH(2-) + 2 H(+)  (intracellular)

351. RXN66-478
   phytol + NAD(+) ⇌ phytenal: C20H38O + NADH(2-) + H(+)  (intracellular)

352. 3-methyl-2-oxobutanoate:NAD+ oxidoreductase (CoA-mehtylpropanoylating) (MNXR3956_i), EC 1.2.1.25
   CoA + 3-methyl-2-oxobutanoate + NAD(+) ⇌ NADH(2-) + CO(2) + isobutyryl-CoA  (intracellular)
   Genes: MetaCyc_GJTI_2748_MONOMER or MetaCyc_GJTI_2749_MONOMER

353. MNXR24053_i
   CO(2) + Cl(-) + protoanemonin ⇌ (2-chloro-5-oxo-2,5-dihydro-2-furyl)acetate  (intracellular)
   Genes: MetaCyc_GJTI_241_MONOMER

354. MNXR13050_i
   H2O + (2-chloro-5-oxo-2,5-dihydro-2-furyl)acetate ⇌ 2 H(+) + Cl(-) + maleylacetate  (intracellular)

355. MNXR64061_i, EC 6.4.1.3
   H(+) + 2-carboxyl-cerotoyl-CoA ⇌ hexacosanoyl-CoA + CO(2)  (intracellular)
   Genes: MetaCyc_GJTI_1205_MONOMER

356. MNXR62231_i
   2-Hydroxymuconate semialdehyde + CO(2) ⇌ H(+) + H(+) + 2-hydroxy-5-carboxymuconate-6-semialdehyde  (intracellular)

357. MNXR21085_i
   H(+) + 2-hydroxy-5-carboxymuconate-6-semialdehyde ⇌ 3,4-dihydroxybenzoate + dioxygen  (intracellular)

358. R09996 (MNXR21517_i)
   dioxygen + dinitrogen ⇌ 2 nitric oxide  (intracellular)

359. MNXR22275_i, EC 1.7.9.-
   H2O + 2 an oxidized pseudoazurin + dinitrogen oxide ⇌ 2 H(+) + a reduced pseudoazurin + 2 nitric oxide  (intracellular)
   Genes: MetaCyc_GJTI_2473_MONOMER or MetaCyc_GJTI_2474_MONOMER

360. MNXR62553_i, EC 1.7.5.2
   H2O + dinitrogen oxide + a menaquinone ⇌ 2 nitric oxide + a menaquinol  (intracellular)
   Genes: MetaCyc_GJTI_2473_MONOMER or MetaCyc_GJTI_2474_MONOMER

361. MNXR52426_i, EC 1.7.5.1
   2 H(+) + nitrite + H2O + a menaquinone ⇌ 2 H(+) + nitrate + a menaquinol  (intracellular)
   Genes: MetaCyc_GJTI_2521_MONOMER or MetaCyc_GJTI_2522_MONOMER or MetaCyc_GJTI_2523_MONOMER or MetaCyc_GJTI_2524_MONOMER

362. MNXR63934_i, EC 1.3.5.3
   protoporphyrinogen(2-) + 3 a menaquinone ⇌ 3 a menaquinol + Protoporphyrin  (intracellular)

363. MNXR52112_i, EC 1.3.5.4
   succinate(2-) + a menaquinone ⇌ a menaquinol + fumarate(2-)  (intracellular)
   Genes: MetaCyc_GJTI_1942_MONOMER

364. MNXR52452_i, EC 1.1.5.4
   a menaquinol + oxaloacetate ⇌ a menaquinone + (S)-malate  (intracellular)

365. MNXR22505_i, EC 4.3.2.1
   L-canavanine + fumarate(2-) ⇌ canavaninosuccinate  (intracellular)
   Genes: MetaCyc_GJTI_2022_MONOMER

366. MNXR20784_i, EC 6.3.4.5
   H(+) + canavaninosuccinate + diphosphate(3-) + AMP ⇌ O-ureidohomoserine + ATP + L-aspartate(1-)  (intracellular)
   Genes: MetaCyc_GJTI_75_MONOMER

367. MNXR23556_i, EC 2.1.3.-
   carbamoyl phosphate(2-) + L-canaline ⇌ O-ureidohomoserine + phosphate  (intracellular)
   Genes: MetaCyc_GJTI_308_MONOMER

368. MNXR62049_i, EC 1.9.6.1
   nitrite + ferricytochrome ⇌ nitrate + ferrocytochrome  (intracellular)
   Genes: MetaCyc_GJTI_2521_MONOMER or MetaCyc_GJTI_2522_MONOMER or MetaCyc_GJTI_2523_MONOMER or MetaCyc_GJTI_2524_MONOMER

369. MNXR62050_i, EC 1.7.2.5
   H2O + 2 ferricytochrome c + dinitrogen oxide ⇌ 2 H(+) + 2 a reduced c-type cytochrome + 2 nitric oxide  (intracellular)
   Genes: MetaCyc_GJTI_2473_MONOMER or MetaCyc_GJTI_2474_MONOMER

370. MNXR62554_i, EC 1.7.2.4
   H2O + 2 ferricytochrome c + dinitrogen ⇌ 2 H(+) + 2 a reduced c-type cytochrome + dinitrogen oxide  (intracellular)
   Genes: MetaCyc_GJTI_2500_MONOMER or MetaCyc_GJTI_2503_MONOMER

371. MNXR63084_i
   a reduced c-type cytochrome + an oxidized cytochrome c554 ⇌ a reduced cytochrome c554 + ferricytochrome c  (intracellular)

372. MNXR61471_i, EC 1.7.2.2
   7 H(+) + nitrite + 6 a reduced c-type cytochrome ⇌ NH4(+) + 2 H2O + 6 ferricytochrome c  (intracellular)
   Genes: MetaCyc_GJTI_1307_MONOMER

373. MNXR62051_i, EC 1.7.2.1
   H2O + nitric oxide + ferricytochrome c ⇌ 2 H(+) + nitrite + a reduced c-type cytochrome  (intracellular)
   Genes: MetaCyc_GJTI_1307_MONOMER

374. MNXR63083_i, EC 1.7.2.-
   3 H(+) + a reduced c-type cytochrome + nitric oxide ⇌ ferricytochrome c + hydroxylamine  (intracellular)

375. MNXR61976_i, EC 1.7.2.-
   H2O + 2 ferricytochrome c + hydroxylamine ⇌ 5 H(+) + nitrite + 2 a reduced c-type cytochrome  (intracellular)

376. MNXR61914_i, EC 1.9.3.1
   2 H2O + 4 ferricytochrome c ⇌ 4 a reduced c-type cytochrome + dioxygen  (intracellular)
   Genes: MetaCyc_GJTI_2471_MONOMER or MetaCyc_GJTI_366_MONOMER or MetaCyc_GJTI_367_MONOMER or MetaCyc_GJTI_368_MONOMER or MetaCyc_GJTI_369_MONOMER or MetaCyc_GJTI_473_MONOMER or MetaCyc_GJTI_474_MONOMER or MetaCyc_GJTI_478_MONOMER

377. MNXR61999_i, EC 1.1.2.3
   (S)-lactate + 2 ferricytochrome c ⇌ 2 a reduced c-type cytochrome + pyruvate  (intracellular)
   Genes: MetaCyc_GJTI_2465_MONOMER or MetaCyc_GJTI_3147_MONOMER

378. 2-Acetolactate pyruvate-lyase (carboxylating) (MNXR56370_i), EC 2.2.1.6
   pyruvate + 2-Hydroxyethyl-ThPP ⇌ H(+) + 2-acetyllactate + Thiamine diphosphate  (intracellular)
   Genes: BSVBI22_A1382 or BSVBI22_A1383 or BSVBI22_B0936

379. MNXR63289_i
   H(+) + 2-acetyllactate + an oxidized electron acceptor ⇌ CO(2) + butane-2,3-dione + AH2  (intracellular)

380. (R)-2-hydroxy-acid:acceptor 2-oxidoreductase (MNXR56597_i), EC 1.1.99.6
   pyruvate + AH2 ⇌ (R)-lactate + an oxidized electron acceptor  (intracellular)
   Genes: MetaCyc_GJTI_5_MONOMER

381. MNXR63676_i
   AH2 + benzoylsuccinyl-CoA ⇌ 2-carboxymethyl-3-hydroxyphenylpropionyl-CoA + an oxidized electron acceptor  (intracellular)
   Genes: MetaCyc_GJTI_2448_MONOMER or MetaCyc_GJTI_2675_MONOMER or MetaCyc_GJTI_3316_MONOMER

382. MNXR62777_i, EC 1.3.99.-
   H(+) + AH2 + N-methylmyosmine ⇌ (S)-nicotine + an oxidized electron acceptor  (intracellular)

383. MNXR62780_i
   H2O + an oxidized electron acceptor + 4-oxo-4-(pyridin-3-yl)butanoate ⇌ AH2 + 4-(6-hydroxypyridin-3-yl)-4-oxobutanoate  (intracellular)

384. MNXR62680_i, EC 1.3.99.-
   AH2 + (2E)-3-[(3aS,4S,5R,7aS)-5-hydroxy-7a-methyl-1-oxo-octahydro-1H-inden-4-yl]prop-2-enoyl-CoA ⇌ 5-hydroxy-3-[(3aS,4S,5R,7aS)-7a-methyl-1,5-dioxo-octahydro-1H-inden-4-yl]propanoyl-CoA + an oxidized electron acceptor  (intracellular)
   Genes: MetaCyc_GJTI_3025_MONOMER

385. MNXR22342_i, EC 1.1.1.145
   H(+) + NADPH + 3-[(3aS,4S,7aS)-7a-methyl-1,5-dioxo-octahydro-1H-inden-4-yl]propanoyl-CoA ⇌ 5-hydroxy-3-[(3aS,4S,5R,7aS)-7a-methyl-1,5-dioxo-octahydro-1H-inden-4-yl]propanoyl-CoA + NADP(+)  (intracellular)

386. NADPH2:quinone oxidoreductase (MNXR35716_i), EC 1.6.5.5
   a quinone + NADPH ⇌ NADP(+) + semiquinone  (intracellular)
   Genes: MetaCyc_GJTI_2796_MONOMER

387. MNXR63636_i, EC 1.2.1.76
   H(+) + NADPH + succinyl-CoA ⇌ CoA + 4-oxobutanoate + NADP(+)  (intracellular)
   Genes: MetaCyc_GJTI_1672_MONOMER

388. MNXR62516_i, EC 1.2.1.-
   H(+) + H(+) + apo-4'-lycopenoate + NADPH ⇌ apo-4'-lycopenal + H2O + NADP(+)  (intracellular)
   Genes: MetaCyc_GJTI_2625_MONOMER or MetaCyc_GJTI_2899_MONOMER or MetaCyc_GJTI_3135_MONOMER or MetaCyc_GJTI_3241_MONOMER or MetaCyc_GJTI_3287_MONOMER or MetaCyc_GJTI_3306_MONOMER or MetaCyc_GJTI_3390_MONOMER or MetaCyc_GJTI_3406_MONOMER or MetaCyc_GJTI_204_MONOMER or MetaCyc_GJTI_212_MONOMER or MetaCyc_GJTI_373_MONOMER

389. D-amino-acid:(acceptor) oxidoreductase (deaminating) (MNXR60369_i), EC 1.4.99.1
   H2O + a D-amino acid + an oxidized electron acceptor ⇌ H(+) + NH4(+) + AH2 + a 2-oxocarboxylate  (intracellular)
   Genes: MetaCyc_GJTI_3151_MONOMER

390. MNXR62000_i
   pyruvate + AH2 ⇌ (S)-lactate + an oxidized electron acceptor  (intracellular)
   Genes: MetaCyc_GJTI_2465_MONOMER or MetaCyc_GJTI_3147_MONOMER

391. MNXR63425_i, EC 1.5.1.-
   4 H(+) + 2 4-hydroxy-1-pyrroline-2-carboxylate + AH2 ⇌ 2 cis-4-hydroxy-D-proline zwitterion + an oxidized electron acceptor  (intracellular)

392. D-Amino-acid:oxygen oxidoreductase (deaminating) (MNXR14787_i), EC 1.4.3.2, 1.4.3.3
   H2O + dioxygen + a D-amino acid ⇌ NH4(+) + hydrogen peroxide + a 2-oxocarboxylate  (intracellular)
   Genes: MetaCyc_GJTI_2928_MONOMER or MetaCyc_GJTI_2996_MONOMER or MetaCyc_GJTI_219_MONOMER

393. MNXR62325_i, EC 1.4.5.1
   H2O + an electron-transfer-related quinone + a D-amino acid ⇌ NH4(+) + a 2-oxocarboxylate + an electron-transfer-related quinol  (intracellular)
   Genes: MetaCyc_GJTI_3151_MONOMER

394. MNXR49238_i, EC 1.4.5.-
   NH4(+) + pyruvate + an electron-transfer-related quinol ⇌ D-alanine zwitterion + H2O + an electron-transfer-related quinone  (intracellular)

395. MNXR49865_i, EC 1.1.5.3
   glycerone phosphate + an electron-transfer-related quinol ⇌ an electron-transfer-related quinone + sn-glycerol 3-phosphate(2-)  (intracellular)
   Genes: MetaCyc_GJTI_3092_MONOMER or MetaCyc_GJTI_202_MONOMER

396. MNXR49244_i, EC 1.1.5.-
   pyruvate + an electron-transfer-related quinol ⇌ an electron-transfer-related quinone + (R)-lactate  (intracellular)

397. MNXR55516_i, EC 1.1.5.3, 1.1.99.5
   Ubiquinone-8 + sn-glycerol 3-phosphate(2-) ⇌ ubiquinol-8 + glycerone phosphate  (intracellular)
   Genes: MetaCyc_GJTI_3092_MONOMER or MetaCyc_GJTI_202_MONOMER

398. RXN-13805
   hexadecanedioyl-CoA: C37H60N7O19P3S + sn-glycerol 3-phosphate(2-) ⇌ CoA + 1-C16:0-DCA-2-LPA: C19H35O9P  (intracellular)
   Genes: MetaCyc_GJTI_2827_MONOMER or MetaCyc_GJTI_781_MONOMER

399. UDP-N-acetylmuramoyl-L-alanyl-D-glutamyl-6-carboxy-L-lysyl-D-alanyl-D-alanine carboxypeptidase (MNXR60968_i), EC 3.4.17.8
   D-alanine zwitterion + UDP-N-acetylmuramoyl-L-alanyl-D-glutamyl-meso-2,6-diaminoheptanedioate-D-alanine(4-) ⇌ UDP-N-acetylmuramoyl-L-alanyl-D-glutamyl-6-carboxy-L-lysyl-D-alanyl-D-alanine + H2O  (intracellular)
   Genes: MetaCyc_GJTI_1004_MONOMER or MetaCyc_GJTI_1086_MONOMER or MetaCyc_GJTI_1188_MONOMER or MetaCyc_GJTI_2078_MONOMER

400. MNXR62269_i, EC 2.7.8.-
   UDP-N-acetylmuramoyl-L-alanyl-D-glutamyl-6-carboxy-L-lysyl-D-alanyl-D-alanine + trans,octacis-decaprenyl phosphate ⇌ N-acetylmuramoyl-pentapeptide-diphospho-decaprenol + UMP(2-)  (intracellular)
   Genes: MetaCyc_GJTI_1454_MONOMER

401. MNXR62270_i, EC 2.4.1.227
   H(+) + N-acetylglucosamine--N-acetylmuramyl-(pentapeptide) pyrophosphoryl-decaprenol + UDP ⇌ N-acetylmuramoyl-pentapeptide-diphospho-decaprenol + UDP-N-acetyl-alpha-D-glucosamine(2-)  (intracellular)
   Genes: MetaCyc_GJTI_1451_MONOMER

402. MNXR62354_i, EC 2.4.1.227
   H(+) + N-acetylmuramoyl-L-alanyl-D-glutamyl-L-lysyl-D-alanine-diphosphoundecaprenyl-N-acetylglucosamine + UDP ⇌ N-acetylmuramoyl-L-alanyl-γ-D-glutamyl-L-lysyl- D-alanyl-diphosphoundecaprenol + UDP-N-acetyl-alpha-D-glucosamine(2-)  (intracellular)
   Genes: MetaCyc_GJTI_1451_MONOMER

403. MNXR37391_i, EC 2.7.8.13
   ditrans,octacis-undecaprenyl phosphate + UDP-N-acetylmuramoyl-L-alanyl-γ-D-glutamyl-L-lysyl-D-alanine ⇌ N-acetylmuramoyl-L-alanyl-γ-D-glutamyl-L-lysyl- D-alanyl-diphosphoundecaprenol + UMP(2-)  (intracellular)
   Genes: MetaCyc_GJTI_1454_MONOMER

404. MNXR36198_i, EC 2.7.8.13
   UDP-N-acetylmuramoyl-L-alanyl-gamma-D-glutamyl-L-lysyl-D-alanyl-D-alanine(3-) + ditrans,octacis-undecaprenyl phosphate ⇌ undecaprenyldiphosphonato-N-acetylmuramoyl-L-alanyl-D-gamma-glutamyl-L-lysyl-D-alanyl-D-alanine + UMP(2-)  (intracellular)
   Genes: MetaCyc_GJTI_1454_MONOMER

405. UDP-N-acetyl-D-glucosamine:undecaprenyl-phosphate N-acetyl-D-glucosamine phosphotransferase (MNXR39721_i), EC 2.7.8.33
   UDP-N-acetyl-alpha-D-glucosamine(2-) + ditrans,octacis-undecaprenyl phosphate ⇌ N-acetyl-D-glucosaminyldiphospho-ditrans,octacis-undecaprenol + UMP(2-)  (intracellular)
   Genes: MetaCyc_GJTI_2654_MONOMER

406. MNXR62278_i, EC 3.4.16.4
   H(+) + a peptidoglycan with D,D cross-link (S. aureus) + 4 D-alanine zwitterion + Undecaprenyl diphosphate ⇌ 2 a peptidoglycan dimer (S. aureus) + 3 H2O  (intracellular)
   Genes: MetaCyc_GJTI_1004_MONOMER or MetaCyc_GJTI_1086_MONOMER or MetaCyc_GJTI_1188_MONOMER or MetaCyc_GJTI_2078_MONOMER

407. MNXR62348_i, EC 3.4.16.4
   a peptidoglycan dimer (meso-diaminopimelate containing) + 2 H2O ⇌ a peptidoglycan with D,D cross-links (meso-diaminopimelate containing) + 2 D-alanine zwitterion + Undecaprenyl diphosphate  (intracellular)
   Genes: MetaCyc_GJTI_1004_MONOMER or MetaCyc_GJTI_1086_MONOMER or MetaCyc_GJTI_1188_MONOMER or MetaCyc_GJTI_2078_MONOMER

408. MNXR62358_i, EC 3.4.16.4
   H(+) + a peptidoglycan with D,D cross-link (E. faecium) + 4 D-alanine zwitterion + Undecaprenyl diphosphate ⇌ 2 a peptidoglycan dimer (E. faeciums) + 3 H2O  (intracellular)
   Genes: MetaCyc_GJTI_1004_MONOMER or MetaCyc_GJTI_1086_MONOMER or MetaCyc_GJTI_1188_MONOMER or MetaCyc_GJTI_2078_MONOMER

409. MNXR19851_i, EC 3.4.16.4
   D-alanine zwitterion + a N-acetylglucosamine--N-acetylmuramyl-(tetrapeptide) pyrophosphoryl-undecaprenol ⇌ a lipid II + H2O  (intracellular)
   Genes: MetaCyc_GJTI_1004_MONOMER or MetaCyc_GJTI_1086_MONOMER or MetaCyc_GJTI_1188_MONOMER or MetaCyc_GJTI_2078_MONOMER

410. MNXR35070_i, EC 3.4.17.14
   D-alanine zwitterion + UDP-N-acetylmuramoyl-L-alanyl-γ-D-glutamyl-L-lysyl-D-alanine ⇌ UDP-N-acetylmuramoyl-L-alanyl-gamma-D-glutamyl-L-lysyl-D-alanyl-D-alanine(3-) + H2O  (intracellular)
   Genes: MetaCyc_GJTI_1004_MONOMER or MetaCyc_GJTI_1086_MONOMER or MetaCyc_GJTI_1188_MONOMER or MetaCyc_GJTI_2078_MONOMER